AGORA2 Acinetobacter nosocomialis NIPH 2119: genome-scale metabolic model of Acinetobacter nosocomialis NIPH 2119 (version 2.01)
AGORA2 reconstructs the metabolism of human-associated microbes: drafts from KBase/ModelSEED refined with the DEMETER pipeline (Heinken et al. 2023, PMID 36658342).

The model has 1496 reactions, 1315 metabolites and 714 genes. Metabolites by compartment: cytosol 1045, extracellular space 135, periplasm 135.

Subsystems (reactions, genes):
- Transport, periplasmatic: 291, 0
- Glycerophospholipid metabolism: 181, 25
- Exchange/demand reaction: 142, 107
- Fatty acid synthesis: 131, 27
- Nucleotide interconversion: 48, 30
- Valine, leucine, and isoleucine metabolism: 34, 41
- Cell wall biosynthesis: 32, 20
- Lipopolysaccharide biosynthesis: 30, 11
- Arginine and proline metabolism: 28, 36
- Glycolysis/gluconeogenesis: 28, 32
- Citric acid cycle: 24, 17
- Ubiquinone and other terpenoid-quinone biosynthesis: 22, 7
- Glycine, serine, alanine, and threonine metabolism: 22, 25
- Folate metabolism: 22, 16
- Methionine and cysteine metabolism: 20, 19
- Reactions with no subsystem: 20, 7
- Pyruvate metabolism: 19, 25
- NAD metabolism: 19, 16
- Peptide metabolism: 18, 6
- Histidine metabolism: 17, 20
- Phenylalanine metabolism: 16, 18
- Pentose phosphate pathway: 15, 11
- Terpenoid backbone biosynthesis: 14, 8
- Glyoxylate and dicarboxylate metabolism: 14, 15
- Purine catabolism: 13, 13
- Vitamin B12 metabolism: 12, 4
- Purine synthesis: 12, 11
- Vitamin B2 metabolism: 12, 11
- Butanoate metabolism: 11, 22
- Tryptophan metabolism: 11, 17
- Benzoate degradation: 10, 16
- Vitamin B6 metabolism: 10, 7
- CoA synthesis: 10, 8
- Thiamine metabolism: 10, 10
- Alanine and aspartate metabolism: 10, 15
- Lysine metabolism: 10, 7
- Glutamate metabolism: 9, 11
- Pyrimidine synthesis: 9, 19
- Heme synthesis: 9, 8
- Propanoate metabolism: 8, 11
- Fatty acid oxidation: 8, 11
- Pyrimidine catabolism: 8, 5
- Glutathione metabolism: 7, 11
- Sulfur metabolism: 7, 9
- Aminosugar metabolism: 7, 7
- Tyrosine metabolism: 6, 12
- Urea cycle: 6, 5
- Pentose and glucuronate interconversions: 5, 5
- Beta-alanine metabolism: 5, 8
- Biotin metabolism: 5, 7
- Drug metabolism: 5, 3
- Unassigned: 5, 4
- Fructose and mannose metabolism: 4, 5
- Naphthalene degradation: 4, 2
- Others: 4, 8
- Tetrahydrobiopterin metabolism: 3, 3
- Cholesterol metabolism: 3, 2
- Nucleotide salvage pathway: 3, 2
- Inositol phosphate metabolism: 3, 1
- Nitrogen metabolism: 3, 2
- ROS detoxification: 3, 8
- Polycyclic aromatic hydrocarbon degradation: 2, 1
- Nucleotide sugar metabolism: 2, 2
- Galactose metabolism: 2, 3
- tRNA Charging: 2, 2
- Starch and sucrose metabolism: 2, 2
- Carbon fixation pathways in prokaryotes: 1, 6
- Aminobenzoate degradation: 1, 1
- Phosphonate and phosphinate metabolism: 1, 1
- Ascorbate and aldarate metabolism: 1, 1
- Miscellaneous: 1, 2
- Biosynthesis of siderophore group nonribosomal peptides: 1, 2
- Transport, extracellular: 1, 1
- Aminophosphonate metabolism: 1, 1
- Oxidative phosphorylation: 1, 1